A KEGG organism pathway
Organism: Listeria monocytogenes 6179 (serotype 1/2a) (Prokaryotes > Bacteria > Bacilli > Listeria)
Genes are placed on KEGG's reference pathway by orthology. The organism may not use every step.

[Genes]
inlD (LM6179_003665): class 1 internalin InlD [K13730]
inlB (LM6179_00736): GW domain-containing class 2 internalin InlB [K13731]
ami (LM6179_01644): autolysin Ami [K13731]

This pathway is Bacterial invasion of epithelial cells - Listeria monocytogenes 6179 (serotype 1/2a).
KEGG pathway lmoq05100
Class: Human Diseases > Infectious disease: bacterial
